KDO2-Lipid A biosynthesis in Geobacter sulfurreducens PCA
Subsystem of Geobacter_sulfurreducens_PCA_SEED_model (yw595/SEED), a genome-scale metabolic model of Geobacter sulfurreducens PCA. It holds 13 reactions and 14 genes.

1. (R)-3-Hydroxytetradecanoly-[acyl-carrier-protein]:UDP-N-acetyl- (rxn06729), EC 2.3.1.129
   UDP-N-acetylglucosamine + HMA => UDP-3-O-(beta-hydroxymyristoyl)-N-acetylglucosamine + ACP  (cytosol)
   Genes: (peg.2251) or (peg.991)

2. UDP-3-O-acetylglucosamine deacetylase (rxn03146), EC 3.5.1.-
   H2O + UDP-3-O-(beta-hydroxymyristoyl)-N-acetylglucosamine <=> Acetate + UDP-3-O-(beta-hydroxymyristoyl)-D-glucosamine  (cytosol)
   Genes: peg.726

3. UDP-3-O-(3-hydroxymyristoyl)glucosamine acyltransferase (rxn06723), EC 2.3.1.-
   UDP-3-O-(beta-hydroxymyristoyl)-D-glucosamine + HMA => H+ + UDP-2,3-bis(3-hydroxytetradecanoyl)glucosamine + ACP  (cytosol)
   Genes: peg.2253

4. UDP-2,3-bis(3-hydroxytetradecanoyl)glucosamine diphosphatase (rxn03130), EC 3.6.1.-
   H2O + UDP-2,3-bis(3-hydroxytetradecanoyl)glucosamine => UMP + Lipid X  (cytosol)
   Genes: peg.2440

5. UDP-2,3-bis(3-hydroxytetradecanoyl)-beta-D-glucosamine:2,3-bis-(3- (rxn03159), EC 2.4.1.182
   UDP-2,3-bis(3-hydroxytetradecanoyl)glucosamine + Lipid X <=> UDP + Lipid A disaccharide  (cytosol)
   Genes: (peg.2248) or (peg.2538)

6. ATP:2,3,2',3'-tetrakis(3-hydroxytetradecanoyl)-D-glucosaminyl-beta- (rxn03181), EC 2.7.1.130
   ATP + Lipid A disaccharide <=> ADP + Lipid IV(A)  (cytosol)
   Genes: peg.2245

7. 3-deoxy-D-manno-octulosonic acid transferase (rxn03182), EC 2.-.-.-
   CMP-KDO + Lipid IV(A) <=> CMP + KDO-lipid IV(A)  (cytosol)
   Genes: peg.2246

8. 3-deoxy-D-manno-octulosonic acid transferase (rxn03439), EC 2.-.-.-
   CMP-KDO + KDO-lipid IV(A) <=> CMP + kdo2-lipid iva  (cytosol)
   Genes: peg.2246

9. Endotoxin Synthesis (lauroyl transferase) (rxn06865), EC 2.3.1.-
   kdo2-lipid iva + Dodecanoyl-ACP => Lauroyl-KDO2-lipid IV(A) + ACP  (cytosol)
   Genes: peg.3398

10. 2-Dehydro-3-deoxy-D-octonate-8-phosphate (rxn02331), EC 4.1.2.16
   H2O + Phosphoenolpyruvate + D-Arabinose5-phosphate => Phosphate + H+ + 3-Deoxy-D-manno-octulosonate8-phosphate  (cytosol)
   Genes: peg.1881

11. 3-Deoxy-D-manno-octulosonate-8-phosphate 8-phosphohydrolase (rxn02404), EC 3.1.3.45
   H2O + 3-Deoxy-D-manno-octulosonate8-phosphate => Phosphate + H+ + KDO  (cytosol)
   Genes: peg.1879

12. CTP:3-deoxy-D-manno-octulosonate cytidylyltransferase (rxn02405), EC 2.7.7.38
   CTP + KDO => PPi + CMP-KDO  (cytosol)
   Genes: peg.1883

13. D-Arabinose-5-phosphate ketol-isomerase (rxn01117), EC 5.3.1.13
   D-Arabinose5-phosphate <=> D-Ribulose5-phosphate  (cytosol)
   Genes: peg.1880

Genes: peg.2440, peg.2251, peg.991, peg.3398, peg.2245, peg.1881, peg.1883, peg.2246, peg.1879, peg.726, peg.2248, peg.2538, peg.1880, peg.2253